Styrene degradation in Bacillus vallismortis
Subsystem of 72361.9 (emmamglass/ProbioticsAndWomensHealth), a genome-scale metabolic model of Bacillus vallismortis. It holds 3 reactions and 5 genes.
The model file names no subsystems; reactions are grouped by the subsystem or pathway that their identifiers have in BiGG, VMH, KEGG or MetaCyc, so a group may be only a fragment of its pathway.
The model names genes by KEGG entries, such as bjs:MY9_0915. These are probably homologs, not this organism's own genes.

1. rxn03704 (rxn03704_c), EC 1.13.11.2
   3-Vinylcatechol + O2 -> 2-Hydroxy-6-oxoocta-2,4,7-trienoate + H+  (cytosol)
   Genes: bjs:MY9_0915 or bfd:NCTC4823_03858

2. 2-Hydroxy-6-oxoocta-2,4,7-trienoate formylhydrolase (rxn03663_c), EC 3.7.1.9
   2-Hydroxy-6-oxoocta-2,4,7-trienoate + H2O -> H+ + Acrylate + Oxopent-4-enoate  (cytosol)
   Genes: pcar:PC2016_1616

3. Acrylamidase (rxn38278_c), EC 3.5.1.4
   Acrylamide + H2O -> Acrylate + NH3  (cytosol)
   Genes: vei:Veis_0353 or lagg:B0E33_10030

Genes: bjs:MY9_0915, bfd:NCTC4823_03858, vei:Veis_0353, lagg:B0E33_10030, pcar:PC2016_1616